Pathway: Biosynthesis of secondary metabolites - Mycolicibacterium hassiacum (part 1 of 3)
KEGG pathway mhas01110
Organism: Mycolicibacterium hassiacum (Prokaryotes > Bacteria > Actinomycetota > Mycolicibacterium)
Genes are placed on KEGG's reference pathway by orthology. The organism may not use every step.
Class: Pathway map

Valine/isoleucine biosynthesis, pyruvate => valine / 2-oxobutanoate => isoleucine (module M00019, complete in this genome)
1. Pyruvate <=> (S)-2-Acetolactate. (S)-2-Acetolactate + CO2 <=> 2 Pyruvate (R00226, EC 2.2.1.6). Catalysed by acetolactate synthase I/II/III large subunit: ilvI (MHAS_00265), ilvB1 (MHAS_00938), oxc (MHAS_03432); acetolactate synthase I/III small subunit: ilvH (MHAS_00939).
2. (S)-2-Acetolactate <=> 3-Hydroxy-3-methyl-2-oxobutanoic acid (R05071, EC 1.1.1.86). Catalysed by ketol-acid reductoisomerase: ilvC (MHAS_00940).
3. 3-Hydroxy-3-methyl-2-oxobutanoic acid <=> (R)-2,3-Dihydroxy-3-methylbutanoate. (R)-2,3-Dihydroxy-3-methylbutanoate + NADP+ <=> 3-Hydroxy-3-methyl-2-oxobutanoic acid + NADPH + H+ (R04440, EC 1.1.1.86). Catalysed by ketol-acid reductoisomerase: ilvC.
Alternative to steps 2-3: (S)-2-Acetolactate => (R)-2,3-Dihydroxy-3-methylbutanoate. (R)-2,3-Dihydroxy-3-methylbutanoate + NADP+ <=> (S)-2-Acetolactate + NADPH + H+ (R04439, EC 1.1.1.86). Catalysed by ketol-acid reductoisomerase: ilvC.
4. (R)-2,3-Dihydroxy-3-methylbutanoate <=> 3-Methyl-2-oxobutanoic acid. (R)-2,3-Dihydroxy-3-methylbutanoate <=> 3-Methyl-2-oxobutanoic acid + H2O (R04441, EC 4.2.1.9). Catalysed by dihydroxy-acid dehydratase: ilvD (MHAS_04083).
5. 3-Methyl-2-oxobutanoic acid <=> L-Valine. L-Valine + 2-Oxoglutarate <=> 3-Methyl-2-oxobutanoic acid + L-Glutamate (R01214, EC 2.6.1.42). Catalysed by branched-chain amino acid aminotransferase: ilvE (MHAS_01498).
6. New starting compound: 2-Oxobutanoate <=> (S)-2-Aceto-2-hydroxybutanoate. Pyruvate + 2-Oxobutanoate <=> (S)-2-Aceto-2-hydroxybutanoate + CO2 (R08648, EC 2.2.1.6). Catalysed by acetolactate synthase I/II/III large subunit: ilvI, ilvB1, oxc; acetolactate synthase I/III small subunit: ilvH.
7. (S)-2-Aceto-2-hydroxybutanoate <=> (R)-3-Hydroxy-3-methyl-2-oxopentanoate (R05069, EC 1.1.1.86). Catalysed by ketol-acid reductoisomerase: ilvC.
8. (R)-3-Hydroxy-3-methyl-2-oxopentanoate <=> (R)-2,3-Dihydroxy-3-methylpentanoate. (R)-2,3-Dihydroxy-3-methylpentanoate + NADP+ <=> (R)-3-Hydroxy-3-methyl-2-oxopentanoate + NADPH + H+ (R05068, EC 1.1.1.86). Catalysed by ketol-acid reductoisomerase: ilvC.
9. (R)-2,3-Dihydroxy-3-methylpentanoate <=> (S)-3-Methyl-2-oxopentanoic acid. (R)-2,3-Dihydroxy-3-methylpentanoate <=> (S)-3-Methyl-2-oxopentanoic acid + H2O (R05070, EC 4.2.1.9). Catalysed by dihydroxy-acid dehydratase: ilvD.
10. (S)-3-Methyl-2-oxopentanoic acid <=> L-Isoleucine. L-Isoleucine + 2-Oxoglutarate <=> (S)-3-Methyl-2-oxopentanoic acid + L-Glutamate (R02199, EC 2.6.1.42). Catalysed by branched-chain amino acid aminotransferase: ilvE.

Histidine biosynthesis, PRPP => histidine (module M00026, complete in this genome)
1. 5-Phospho-alpha-D-ribose 1-diphosphate <=> 1-(5-Phospho-D-ribosyl)-ATP. 1-(5-Phospho-D-ribosyl)-ATP + Diphosphate <=> ATP + 5-Phospho-alpha-D-ribose 1-diphosphate (R01071, EC 2.4.2.17). Catalysed by ATP phosphoribosyltransferase: hisG (MHAS_01584).
2. 1-(5-Phospho-D-ribosyl)-ATP <=> Phosphoribosyl-AMP. 1-(5-Phospho-D-ribosyl)-ATP + H2O <=> Phosphoribosyl-AMP + Diphosphate (R04035, EC 3.6.1.31). Catalysed by phosphoribosyl-ATP pyrophosphohydrolase: hisE (MHAS_01583).
3. Phosphoribosyl-AMP <=> 5-(5-Phospho-D-ribosylaminoformimino)-1-(5-phosphoribosyl)-imidazole-4-carboxamide. Phosphoribosyl-AMP + H2O <=> 5-(5-Phospho-D-ribosylaminoformimino)-1-(5-phosphoribosyl)-imidazole-4-carboxamide (R04037, EC 3.5.4.19). Catalysed by phosphoribosyl-AMP cyclohydrolase: hisI (MHAS_02049).
4. 5-(5-Phospho-D-ribosylaminoformimino)-1-(5-phosphoribosyl)-imidazole-4-carboxamide <=> N-(5'-Phospho-D-1'-ribulosylformimino)-5-amino-1-(5''-phospho-D-ribosyl)-4-imidazolecarboxamide (R04640, EC 5.3.1.16). Catalysed by phosphoribosyl isomerase A: priA_1 (MHAS_02052).
5. N-(5'-Phospho-D-1'-ribulosylformimino)-5-amino-1-(5''-phospho-D-ribosyl)-4-imidazolecarboxamide <=> D-erythro-1-(Imidazol-4-yl)glycerol 3-phosphate. N-(5'-Phospho-D-1'-ribulosylformimino)-5-amino-1-(5''-phospho-D-ribosyl)-4-imidazolecarboxamide + L-Glutamine <=> D-erythro-1-(Imidazol-4-yl)glycerol 3-phosphate + 1-(5'-Phosphoribosyl)-5-amino-4-imidazolecarboxamide + L-Glutamate (R04558, EC 4.3.2.10). Catalysed by imidazole glycerol-phosphate synthase subunit HisF: hisF (MHAS_02050); imidazole glycerol-phosphate synthase subunit HisH: hisH (MHAS_02053).
6. D-erythro-1-(Imidazol-4-yl)glycerol 3-phosphate <=> 3-(Imidazol-4-yl)-2-oxopropyl phosphate. D-erythro-1-(Imidazol-4-yl)glycerol 3-phosphate <=> 3-(Imidazol-4-yl)-2-oxopropyl phosphate + H2O (R03457, EC 4.2.1.19). Catalysed by imidazoleglycerol-phosphate dehydratase: hisB (MHAS_02054).
7. 3-(Imidazol-4-yl)-2-oxopropyl phosphate <=> L-Histidinol phosphate. L-Histidinol phosphate + 2-Oxoglutarate <=> 3-(Imidazol-4-yl)-2-oxopropyl phosphate + L-Glutamate (R03243, EC 2.6.1.9). Catalysed by histidinol-phosphate aminotransferase: pat_1 (MHAS_00268), MHAS_01466, hisC (MHAS_02055), pat_2 (MHAS_04525).
8. L-Histidinol phosphate <=> L-Histidinol. L-Histidinol phosphate + H2O <=> L-Histidinol + Orthophosphate (R03013, EC 3.1.3.15). Catalysed by histidinol-phosphatase: hisN (MHAS_00641).
9. L-Histidinol <=> L-Histidinal. L-Histidinol + NAD+ <=> L-Histidinal + NADH + H+ (R03012, EC 1.1.1.23). Catalysed by histidinol dehydrogenase: hisD (MHAS_02056).
10. L-Histidinal <=> L-Histidine. L-Histidinal + H2O + NAD+ <=> L-Histidine + NADH + H+ (R01163, EC 1.1.1.23). Catalysed by histidinol dehydrogenase: hisD.

C5 isoprenoid biosynthesis, non-mevalonate pathway (module M00096, complete in this genome)
1. D-Glyceraldehyde 3-phosphate + Pyruvate <=> 1-Deoxy-D-xylulose 5-phosphate. Pyruvate + D-Glyceraldehyde 3-phosphate <=> 1-Deoxy-D-xylulose 5-phosphate + CO2 (R05636, EC 2.2.1.7). Catalysed by 1-deoxy-D-xylulose-5-phosphate synthase: dxs (MHAS_02321).
2. 1-Deoxy-D-xylulose 5-phosphate <=> 2-C-Methyl-D-erythritol 4-phosphate. 2-C-Methyl-D-erythritol 4-phosphate + NADP+ <=> 1-Deoxy-D-xylulose 5-phosphate + NADPH + H+ (R05688, EC 1.1.1.267). Catalysed by 1-deoxy-D-xylulose-5-phosphate reductoisomerase: dxr (MHAS_02504).
3. 2-C-Methyl-D-erythritol 4-phosphate <=> 4-(Cytidine 5'-diphospho)-2-C-methyl-D-erythritol. 2-C-Methyl-D-erythritol 4-phosphate + CTP <=> 4-(Cytidine 5'-diphospho)-2-C-methyl-D-erythritol + Diphosphate (R05633, EC 2.7.7.60). Catalysed by 2-C-methyl-D-erythritol 4-phosphate cytidylyltransferase: ispD_1 (MHAS_01075), ispD_2 (MHAS_01076).
4. 4-(Cytidine 5'-diphospho)-2-C-methyl-D-erythritol <=> 2-Phospho-4-(cytidine 5'-diphospho)-2-C-methyl-D-erythritol. 4-(Cytidine 5'-diphospho)-2-C-methyl-D-erythritol + ATP <=> 2-Phospho-4-(cytidine 5'-diphospho)-2-C-methyl-D-erythritol + ADP (R05634, EC 2.7.1.148). Catalysed by 4-diphosphocytidyl-2-C-methyl-D-erythritol kinase: ispE (MHAS_03315).
5. 2-Phospho-4-(cytidine 5'-diphospho)-2-C-methyl-D-erythritol <=> 2-C-Methyl-D-erythritol 2,4-cyclodiphosphate. 2-Phospho-4-(cytidine 5'-diphospho)-2-C-methyl-D-erythritol <=> 2-C-Methyl-D-erythritol 2,4-cyclodiphosphate + CMP (R05637, EC 4.6.1.12). Catalysed by 2-C-methyl-D-erythritol 2,4-cyclodiphosphate synthase: ispF (MHAS_03798).
6. 2-C-Methyl-D-erythritol 2,4-cyclodiphosphate <=> 1-Hydroxy-2-methyl-2-butenyl 4-diphosphate. 2-C-Methyl-D-erythritol 2,4-cyclodiphosphate + 2 Reduced ferredoxin <=> 1-Hydroxy-2-methyl-2-butenyl 4-diphosphate + H2O + 2 Oxidized ferredoxin (R08689, EC 1.17.7.1). Catalysed by (E)-4-hydroxy-3-methylbut-2-enyl-diphosphate synthase: ispG (MHAS_02502). Alternatively: 1-Hydroxy-2-methyl-2-butenyl 4-diphosphate + H2O + Oxidized flavodoxin <=> 2-C-Methyl-D-erythritol 2,4-cyclodiphosphate + Reduced flavodoxin (R10859, EC 1.17.7.3). Catalysed by (E)-4-hydroxy-3-methylbut-2-enyl-diphosphate synthase: ispG.
7. 1-Hydroxy-2-methyl-2-butenyl 4-diphosphate <=> Isopentenyl diphosphate. 1-Hydroxy-2-methyl-2-butenyl 4-diphosphate + 2 Reduced ferredoxin + 2 H+ <=> Isopentenyl diphosphate + 2 Oxidized ferredoxin + H2O (R05884, EC 1.17.7.4). Catalysed by 4-hydroxy-3-methylbut-2-en-1-yl diphosphate reductase: ispH1 (MHAS_03209).
8. Isopentenyl diphosphate <=> Dimethylallyl diphosphate (R01123, EC 5.3.3.2). Catalysed by isopentenyl-diphosphate Delta-isomerase: idi (MHAS_02865).

Siroheme biosynthesis, glutamyl-tRNA => siroheme (module M00846, complete in this genome)
1. L-Glutamyl-tRNA(Glu) <=> (S)-4-Amino-5-oxopentanoate. L-Glutamyl-tRNA(Glu) + NADPH + H+ <=> (S)-4-Amino-5-oxopentanoate + tRNA(Glu) + NADP+ (R04109, EC 1.2.1.70). Catalysed by glutamyl-tRNA reductase: hemA (MHAS_04876).
2. (S)-4-Amino-5-oxopentanoate <=> 5-Aminolevulinate. 5-Aminolevulinate <=> (S)-4-Amino-5-oxopentanoate (R02272, EC 5.4.3.8). Catalysed by glutamate-1-semialdehyde 2,1-aminomutase: hemL (MHAS_04890).
3. 5-Aminolevulinate <=> Porphobilinogen. 2 5-Aminolevulinate <=> Porphobilinogen + 2 H2O (R00036, EC 4.2.1.24). Catalysed by porphobilinogen synthase: hemB (MHAS_04879).
4. Porphobilinogen <=> Hydroxymethylbilane. 4 Porphobilinogen + H2O <=> Hydroxymethylbilane + 4 Ammonia (R00084, EC 2.5.1.61). Catalysed by hydroxymethylbilane synthase: hemC (MHAS_04877).
5. Hydroxymethylbilane <=> Uroporphyrinogen III. Hydroxymethylbilane <=> Uroporphyrinogen III + H2O (R03165, EC 4.2.1.75). Catalysed by uroporphyrinogen-III synthase: MHAS_02079; uroporphyrinogen III methyltransferase / synthase: nasF (MHAS_04878).
6. Uroporphyrinogen III <=> Precorrin 2. 2 S-Adenosyl-L-methionine + Uroporphyrinogen III <=> 2 S-Adenosyl-L-homocysteine + Precorrin 2 (R03194, EC 2.1.1.107). Catalysed by uroporphyrin-III C-methyltransferase / precorrin-2 dehydrogenase / sirohydrochlorin ferrochelatase: cysG (MHAS_02433); uroporphyrinogen III methyltransferase / synthase: nasF.
7. Precorrin 2 <=> Sirohydrochlorin. Precorrin 2 + NAD+ <=> Sirohydrochlorin + NADH + H+ (R03947, EC 1.3.1.76). Catalysed by uroporphyrin-III C-methyltransferase / precorrin-2 dehydrogenase / sirohydrochlorin ferrochelatase: cysG.
8. Sirohydrochlorin <=> Siroheme. Siroheme + 2 H+ <=> Fe2+ + Sirohydrochlorin (R02864, EC 4.99.1.4). Catalysed by uroporphyrin-III C-methyltransferase / precorrin-2 dehydrogenase / sirohydrochlorin ferrochelatase: cysG.

Glyoxylate cycle (module M00012, complete in this genome)
1. Acetyl-CoA + Oxaloacetate <=> Citrate. Citrate + CoA <=> Acetyl-CoA + H2O + Oxaloacetate (R00351, EC 2.3.3.1). Catalysed by citrate synthase: gltA2 (MHAS_03499), citA (MHAS_03503).
2. Citrate <=> cis-Aconitate. Citrate <=> cis-Aconitate + H2O (R01325, EC 4.2.1.3). Catalysed by aconitate hydratase: acnA (MHAS_02118).
3. cis-Aconitate <=> Isocitrate. Isocitrate <=> cis-Aconitate + H2O (R01900, EC 4.2.1.3). Catalysed by aconitate hydratase: acnA.
4. Isocitrate <=> Glyoxylate. Isocitrate <=> Succinate + Glyoxylate (R00479, EC 4.1.3.1). Catalysed by isocitrate/methylisocitrate lyase: aceAb (MHAS_01915), icl1 (MHAS_04829).
5. Acetyl-CoA + Glyoxylate <=> (S)-Malate. (S)-Malate + CoA <=> Acetyl-CoA + H2O + Glyoxylate (R00472, EC 2.3.3.9). Catalysed by malate synthase: glcB (MHAS_01811).
6. (S)-Malate <=> Oxaloacetate. (S)-Malate + NAD+ <=> Oxaloacetate + NADH + H+ (R00342, EC 1.1.1.37). Catalysed by malate dehydrogenase: mdh (MHAS_02813).

Threonine biosynthesis, aspartate => homoserine => threonine (module M00018, complete in this genome)
1. L-Aspartate <=> 4-Phospho-L-aspartate. ATP + L-Aspartate <=> ADP + 4-Phospho-L-aspartate (R00480, EC 2.7.2.4). Catalysed by aspartate kinase: ask (MHAS_03919).
2. 4-Phospho-L-aspartate <=> L-Aspartate 4-semialdehyde. L-Aspartate 4-semialdehyde + Orthophosphate + NADP+ <=> 4-Phospho-L-aspartate + NADPH + H+ (R02291, EC 1.2.1.11). Catalysed by aspartate-semialdehyde dehydrogenase: asd (MHAS_03918).
3. L-Aspartate 4-semialdehyde <=> L-Homoserine. L-Homoserine + NAD+ <=> L-Aspartate 4-semialdehyde + NADH + H+ (R01773, EC 1.1.1.3). Catalysed by homoserine dehydrogenase: hom (MHAS_02717). Alternatively: L-Homoserine + NADP+ <=> L-Aspartate 4-semialdehyde + NADPH + H+ (R01775, EC 1.1.1.3). Catalysed by homoserine dehydrogenase: hom.
4. L-Homoserine <=> O-Phospho-L-homoserine. ATP + L-Homoserine <=> ADP + O-Phospho-L-homoserine (R01771, EC 2.7.1.39). Catalysed by homoserine kinase: thrB (MHAS_02715).
5. O-Phospho-L-homoserine <=> L-Threonine. O-Phospho-L-homoserine + H2O <=> L-Threonine + Orthophosphate (R01466, EC 4.2.3.1). Catalysed by threonine synthase: thrC (MHAS_02716).

Lycopene biosynthesis, geranylgeranyl-PP => lycopene (module M00097, complete in this genome)
1. Geranylgeranyl diphosphate <=> Prephytoene diphosphate. 2 Geranylgeranyl diphosphate <=> Diphosphate + Prephytoene diphosphate (R02065, EC 2.5.1.32). Catalysed by 15-cis-phytoene synthase: crtB (MHAS_02871).
2. Prephytoene diphosphate <=> 15-cis-Phytoene. Prephytoene diphosphate <=> Diphosphate + 15-cis-Phytoene (R04218, EC 2.5.1.32). Catalysed by 15-cis-phytoene synthase: crtB.
3. 15-cis-Phytoene <=> 15,9'-dicis-Phytofluene. Reaction R09653. No gene is listed for this step.
4. 15,9'-dicis-Phytofluene <=> 9,15,9'-tricis-zeta-Carotene. Reaction R09654. No gene is listed for this step.
5. 9,15,9'-tricis-zeta-Carotene <=> 9,9'-dicis-zeta-Carotene. Reaction R09655. No gene is listed for this step.
6. 9,9'-dicis-zeta-Carotene <=> 7,9,9'-tricis-Neurosporene. Reaction R09656. No gene is listed for this step.
7. 7,9,9'-tricis-Neurosporene <=> 7,9,7',9'-tetracis-Lycopene. Reaction R09658. No gene is listed for this step.
8. 7,9,7',9'-tetracis-Lycopene <=> Lycopene. Reaction R07512. No gene is listed for this step.
9. From the product of step 2: 15-cis-Phytoene <=> all-trans-Phytofluene. 15-cis-Phytoene + Acceptor <=> all-trans-Phytofluene + Reduced acceptor (R09692, EC 1.3.99.28, 1.3.99.29, 1.3.99.31). Catalysed by phytoene desaturase: carA2 (MHAS_02872).
10. all-trans-Phytofluene <=> all-trans-zeta-Carotene. all-trans-Phytofluene + Acceptor <=> all-trans-zeta-Carotene + Reduced acceptor (R04787, EC 1.3.99.28, 1.3.99.29, 1.3.99.31). Catalysed by phytoene desaturase: carA2.
11. all-trans-zeta-Carotene <=> all-trans-Neurosporene. all-trans-zeta-Carotene + Reduced acceptor + Oxygen <=> all-trans-Neurosporene + 2 H2O + Acceptor (R04798, EC 1.3.99.26, 1.3.99.28, 1.3.99.31). Catalysed by phytoene desaturase: carA2.
12. all-trans-Neurosporene <=> Lycopene. all-trans-Neurosporene + Reduced acceptor + Oxygen <=> Lycopene + Acceptor + 2 H2O (R04800, EC 1.3.99.26, 1.3.99.31). Catalysed by phytoene desaturase: carA2.

Pantothenate biosynthesis, valine/L-aspartate => pantothenate (module M00119, complete in this genome)
1. L-Valine <=> 3-Methyl-2-oxobutanoic acid. Reaction R01214 (ilvE), as in step 5 of module M00019.
2. 3-Methyl-2-oxobutanoic acid <=> 2-Dehydropantoate. 5,10-Methylenetetrahydrofolate + 3-Methyl-2-oxobutanoic acid + H2O <=> Tetrahydrofolate + 2-Dehydropantoate (R01226, EC 2.1.2.11). Catalysed by 3-methyl-2-oxobutanoate hydroxymethyltransferase: panB (MHAS_01476).
3. 2-Dehydropantoate <=> (R)-Pantoate. (R)-Pantoate + NADP+ <=> 2-Dehydropantoate + NADPH + H+ (R02472, EC 1.1.1.169). Catalysed by 2-dehydropantoate 2-reductase: MHAS_02231.
4. New starting compound: L-Aspartate <=> beta-Alanine. L-Aspartate <=> beta-Alanine + CO2 (R00489, EC 4.1.1.11, 4.1.1.15). Catalysed by aspartate 1-decarboxylase: panD (MHAS_03819); glutamate decarboxylase: gadB (MHAS_00353).
5. (R)-Pantoate + beta-Alanine <=> Pantothenate. ATP + (R)-Pantoate + beta-Alanine <=> AMP + Diphosphate + Pantothenate (R02473, EC 6.3.2.1). Catalysed by pantoate--beta-alanine ligase: panC (MHAS_03820).

Leucine biosynthesis, 2-oxoisovalerate => 2-oxoisocaproate (module M00432, complete in this genome)
1. 3-Methyl-2-oxobutanoic acid + Acetyl-CoA <=> alpha-Isopropylmalate. alpha-Isopropylmalate + CoA <=> Acetyl-CoA + 3-Methyl-2-oxobutanoic acid + H2O (R01213, EC 2.3.3.13). Catalysed by 2-isopropylmalate synthase: leuA (MHAS_03928).
2. alpha-Isopropylmalate <=> (2R,3S)-3-Isopropylmalate. alpha-Isopropylmalate <=> 2-Isopropylmaleate + H2O (R03968, EC 4.2.1.33). Catalysed by 3-isopropylmalate/(R)-2-methylmalate dehydratase large subunit: leuC (MHAS_00950); 3-isopropylmalate/(R)-2-methylmalate dehydratase small subunit: leuD (MHAS_00951). Then: (2R,3S)-3-Isopropylmalate <=> 2-Isopropylmaleate + H2O (R04001, EC 4.2.1.33). Catalysed by 3-isopropylmalate/(R)-2-methylmalate dehydratase large subunit: leuC; 3-isopropylmalate/(R)-2-methylmalate dehydratase small subunit: leuD.
3. (2R,3S)-3-Isopropylmalate => 4-Methyl-2-oxopentanoate. (2R,3S)-3-Isopropylmalate + NAD+ <=> (2S)-2-Isopropyl-3-oxosuccinate + NADH + H+ (R04426, EC 1.1.1.85). Catalysed by 3-isopropylmalate dehydrogenase: leuB (MHAS_00943). Then: 4-Methyl-2-oxopentanoate + CO2 <=> (2S)-2-Isopropyl-3-oxosuccinate (R01652). Non-enzymatic.

dTDP-L-Rha biosynthesis, Glc-1P => dTDP-L-Rha (module M00793, complete in this genome)
1. D-Glucose 1-phosphate <=> dTDP-glucose. dTTP + D-Glucose 1-phosphate <=> Diphosphate + dTDP-glucose (R02328, EC 2.7.7.24). Catalysed by glucose-1-phosphate thymidylyltransferase: rmlA (MHAS_04658).
2. dTDP-glucose <=> dTDP-4-oxo-6-deoxy-D-glucose. dTDP-glucose <=> dTDP-4-oxo-6-deoxy-D-glucose + H2O (R06513, EC 4.2.1.46). Catalysed by dTDP-glucose 4,6-dehydratase: rmlB_1 (MHAS_00302).
3. dTDP-4-oxo-6-deoxy-D-glucose <=> dTDP-4-dehydro-beta-L-rhamnose (R06514, EC 5.1.3.13). Catalysed by dTDP-4-dehydrorhamnose 3,5-epimerase: rmlC (MHAS_00301).
4. dTDP-4-dehydro-beta-L-rhamnose <=> dTDP-L-rhamnose. dTDP-L-rhamnose + NADP+ <=> dTDP-4-dehydro-beta-L-rhamnose + NADPH + H+ (R02777, EC 1.1.1.133). Catalysed by dTDP-4-dehydrorhamnose reductase: rmlD (MHAS_00499).

C10-C20 isoprenoid biosynthesis, bacteria (module M00364, complete in this genome)
1. Dimethylallyl diphosphate + Isopentenyl diphosphate <=> Geranyl diphosphate. Dimethylallyl diphosphate + Isopentenyl diphosphate <=> Diphosphate + Geranyl diphosphate (R01658, EC 2.5.1.1). Catalysed by geranylgeranyl diphosphate synthase, type I: sdsA (MHAS_01534), MHAS_02873.
2. Geranyl diphosphate + Isopentenyl diphosphate <=> trans,trans-Farnesyl diphosphate. Geranyl diphosphate + Isopentenyl diphosphate <=> Diphosphate + trans,trans-Farnesyl diphosphate (R02003, EC 2.5.1.10). Catalysed by geranylgeranyl diphosphate synthase, type I: sdsA, MHAS_02873.
3. trans,trans-Farnesyl diphosphate + Isopentenyl diphosphate <=> Geranylgeranyl diphosphate. trans,trans-Farnesyl diphosphate + Isopentenyl diphosphate <=> Diphosphate + Geranylgeranyl diphosphate (R02061, EC 2.5.1.29). Catalysed by geranylgeranyl diphosphate synthase, type I: sdsA, MHAS_02873.

Ergothioneine biosynthesis, bacteria, histidine => ergothioneine (module M01062, complete in this genome)
1. L-Glutamate + L-Cysteine => gamma-L-Glutamyl-L-cysteine. ATP + L-Glutamate + L-Cysteine <=> ADP + Orthophosphate + gamma-L-Glutamyl-L-cysteine (R00894, EC 6.3.2.2). Catalysed by glutamate---cysteine ligase: egtA (MHAS_03909).
2. New starting compound: L-Histidine => Hercynine. L-Histidine + 3 S-Adenosyl-L-methionine + H+ <=> Hercynine + 3 S-Adenosyl-L-homocysteine (R01169, EC 2.1.1.44). Catalysed by L-histidine Nalpha-methyltransferase: egtD (MHAS_03906).
3. gamma-L-Glutamyl-L-cysteine + Hercynine => gamma-L-Glutamyl-S-(hercyn-2-yl)-L-cysteine S-oxide. Hercynine + gamma-L-Glutamyl-L-cysteine + Oxygen <=> gamma-L-Glutamyl-S-(hercyn-2-yl)-L-cysteine S-oxide + H2O (R11013, EC 1.14.99.50). Catalysed by gamma-glutamyl hercynylcysteine S-oxide synthase: egtB (MHAS_03908).
4. gamma-L-Glutamyl-S-(hercyn-2-yl)-L-cysteine S-oxide => S-(Hercyn-2-yl)-L-cysteine S-oxide. gamma-L-Glutamyl-S-(hercyn-2-yl)-L-cysteine S-oxide + H2O <=> S-(Hercyn-2-yl)-L-cysteine S-oxide + L-Glutamate (R11021, EC 3.5.1.118). Catalysed by gamma-glutamyl hercynylcysteine S-oxide hydrolase: egtC (MHAS_03907).
5. S-(Hercyn-2-yl)-L-cysteine S-oxide => Ergothioneine. S-(Hercyn-2-yl)-L-cysteine S-oxide + Reduced acceptor <=> Ergothioneine + Pyruvate + Ammonia + Acceptor (R11023, EC 4.4.1.36). Catalysed by hercynylcysteine S-oxide lyase: egtE_1 (MHAS_03905).

Heme biosynthesis, plants and bacteria, glutamate => heme (module M00121, partly present)
1. L-Glutamate <=> L-Glutamyl-tRNA(Glu). tRNA(Glu) + L-Glutamate + ATP <=> L-Glutamyl-tRNA(Glu) + Diphosphate + AMP (R05578, EC 6.1.1.17). Catalysed by glutamyl-tRNA synthetase: gltX_1 (MHAS_00946), gltX_2 (MHAS_03969).
2. L-Glutamyl-tRNA(Glu) <=> (S)-4-Amino-5-oxopentanoate. Reaction R04109 (hemA), as in step 1 of module M00846.
3. (S)-4-Amino-5-oxopentanoate <=> 5-Aminolevulinate. Reaction R02272 (hemL), as in step 2 of module M00846.
4. 5-Aminolevulinate <=> Porphobilinogen. Reaction R00036 (hemB), as in step 3 of module M00846.
5. Porphobilinogen <=> Hydroxymethylbilane. Reaction R00084 (hemC), as in step 4 of module M00846.
6. Hydroxymethylbilane <=> Uroporphyrinogen III. Reaction R03165 (MHAS_02079, nasF), as in step 5 of module M00846.
7. Uroporphyrinogen III <=> Coproporphyrinogen III. Uroporphyrinogen III <=> Coproporphyrinogen III + 4 CO2 (R03197, EC 4.1.1.37). Catalysed by uroporphyrinogen decarboxylase: hemE (MHAS_02316).
8. Coproporphyrinogen III <=> Protoporphyrinogen IX. Reaction R03220 or R06895. No gene is listed for this step.
9. Protoporphyrinogen IX <=> Protoporphyrin. Protoporphyrinogen IX + 3 Oxygen <=> Protoporphyrin + 3 Hydrogen peroxide (R03222, EC 1.3.3.4). Catalysed by protoporphyrinogen/coproporphyrinogen III oxidase: hemY (MHAS_02315).
10. Protoporphyrin <=> Heme. Protoporphyrin + Fe2+ <=> Heme + 2 H+ (R00310, EC 4.98.1.1). Catalysed by protoporphyrin/coproporphyrin ferrochelatase: hemH (MHAS_02109).

Riboflavin biosynthesis, plants and bacteria, GTP => riboflavin/FMN/FAD (module M00125, partly present)
1. GTP <=> 2,5-Diamino-6-(5-phospho-D-ribosylamino)pyrimidin-4(3H)-one. GTP + 4 H2O <=> Formate + 2,5-Diamino-6-(5-phospho-D-ribosylamino)pyrimidin-4(3H)-one + 2 Orthophosphate (R00425, EC 3.5.4.25). Catalysed by 3,4-dihydroxy 2-butanone 4-phosphate synthase / GTP cyclohydrolase II: ribBA_1 (MHAS_00286), ribBA_2 (MHAS_02165).
2. 2,5-Diamino-6-(5-phospho-D-ribosylamino)pyrimidin-4(3H)-one <=> 5-Amino-6-(5'-phosphoribosylamino)uracil. 2,5-Diamino-6-(5-phospho-D-ribosylamino)pyrimidin-4(3H)-one + H2O <=> 5-Amino-6-(5'-phosphoribosylamino)uracil + Ammonia (R03459, EC 3.5.4.26). Catalysed by diaminohydroxyphosphoribosylaminopyrimidine deaminase / 5-amino-6-(5-phosphoribosylamino)uracil reductase: ribD_1 (MHAS_02171).
3. 5-Amino-6-(5'-phosphoribosylamino)uracil <=> 5-Amino-6-(5'-phospho-D-ribitylamino)uracil. 5-Amino-6-(5'-phospho-D-ribitylamino)uracil + NADP+ <=> 5-Amino-6-(5'-phosphoribosylamino)uracil + NADPH + H+ (R03458, EC 1.1.1.193). Catalysed by diaminohydroxyphosphoribosylaminopyrimidine deaminase / 5-amino-6-(5-phosphoribosylamino)uracil reductase: ribD_1.
4. 5-Amino-6-(5'-phospho-D-ribitylamino)uracil <=> 5-Amino-6-(1-D-ribitylamino)uracil. Reaction R07280. No gene is listed for this step.
5. New starting compound: D-Ribulose 5-phosphate <=> L-3,4-Dihydroxybutan-2-one 4-phosphate. D-Ribulose 5-phosphate <=> L-3,4-Dihydroxybutan-2-one 4-phosphate + Formate (R07281, EC 4.1.99.12). Catalysed by 3,4-dihydroxy 2-butanone 4-phosphate synthase: ribB (MHAS_00046); 3,4-dihydroxy 2-butanone 4-phosphate synthase / GTP cyclohydrolase II: ribBA_1, ribBA_2.
6. 5-Amino-6-(1-D-ribitylamino)uracil + L-3,4-Dihydroxybutan-2-one 4-phosphate <=> 6,7-Dimethyl-8-(D-ribityl)lumazine. 5-Amino-6-(1-D-ribitylamino)uracil + L-3,4-Dihydroxybutan-2-one 4-phosphate <=> 6,7-Dimethyl-8-(D-ribityl)lumazine + 2 H2O + Orthophosphate (R04457, EC 2.5.1.78). Catalysed by 6,7-dimethyl-8-ribityllumazine synthase: ribH (MHAS_02164).
7. 6,7-Dimethyl-8-(D-ribityl)lumazine <=> Riboflavin. 2 6,7-Dimethyl-8-(D-ribityl)lumazine <=> Riboflavin + 5-Amino-6-(1-D-ribitylamino)uracil (R00066, EC 2.5.1.9). Catalysed by riboflavin synthase: ribE (MHAS_02166).
8. Riboflavin <=> FMN. ATP + Riboflavin <=> ADP + FMN (R00549, EC 2.7.1.26). Catalysed by riboflavin kinase / FMN adenylyltransferase: ribF (MHAS_02410).
9. FMN <=> FAD. ATP + FMN <=> Diphosphate + FAD (R00161, EC 2.7.7.2). Catalysed by riboflavin kinase / FMN adenylyltransferase: ribF.

Menaquinone biosynthesis, chorismate (+ polyprenyl-PP) => menaquinol (module M00116, partly present)
1. Chorismate <=> Isochorismate (R01717, EC 5.4.4.2). Catalysed by isochorismate synthase: menF (MHAS_00565).
2. Isochorismate <=> 2-Succinyl-5-enolpyruvyl-6-hydroxy-3-cyclohexene-1-carboxylate. Isochorismate + 2-Oxoglutarate <=> 2-Succinyl-5-enolpyruvyl-6-hydroxy-3-cyclohexene-1-carboxylate + CO2 (R08165, EC 2.2.1.9). Catalysed by 2-succinyl-5-enolpyruvyl-6-hydroxy-3-cyclohexene-1-carboxylate synthase: menD (MHAS_04948).
3. 2-Succinyl-5-enolpyruvyl-6-hydroxy-3-cyclohexene-1-carboxylate <=> (1R,6R)-6-Hydroxy-2-succinylcyclohexa-2,4-diene-1-carboxylate. Reaction R08166. No gene is listed for this step.
4. (1R,6R)-6-Hydroxy-2-succinylcyclohexa-2,4-diene-1-carboxylate <=> 2-Succinylbenzoate. 2-Succinylbenzoate + H2O <=> (1R,6R)-6-Hydroxy-2-succinylcyclohexa-2,4-diene-1-carboxylate (R04031, EC 4.2.1.113). Catalysed by o-succinylbenzoate synthase: menC (MHAS_04945).
5. 2-Succinylbenzoate <=> 2-Succinylbenzoyl-CoA. ATP + 2-Succinylbenzoate + CoA <=> AMP + Diphosphate + 2-Succinylbenzoyl-CoA (R04030, EC 6.2.1.26). Catalysed by o-succinylbenzoate---CoA ligase: menE_2 (MHAS_04914).
6. 2-Succinylbenzoyl-CoA <=> 1,4-Dihydroxy-2-naphthoyl-CoA. 2-Succinylbenzoyl-CoA <=> 1,4-Dihydroxy-2-naphthoyl-CoA + H2O (R07263, EC 4.1.3.36). Catalysed by naphthoate synthase: menB_2 (MHAS_04047), menB_3 (MHAS_04922).
7. 1,4-Dihydroxy-2-naphthoyl-CoA <=> 1,4-Dihydroxy-2-naphthoate. 1,4-Dihydroxy-2-naphthoyl-CoA + H2O <=> 1,4-Dihydroxy-2-naphthoate + CoA (R07262, EC 3.1.2.28). Catalysed by 1,4-dihydroxy-2-naphthoyl-CoA hydrolase: MHAS_01820, MHAS_03200.
8. 1,4-Dihydroxy-2-naphthoate + all-trans-Polyprenyl diphosphate <=> Demethylmenaquinol. all-trans-Polyprenyl diphosphate + 1,4-Dihydroxy-2-naphthoate <=> Demethylmenaquinol + Diphosphate + CO2 (R10757, EC 2.5.1.74). Catalysed by 1,4-dihydroxy-2-naphthoate polyprenyltransferase: menA_1 (MHAS_04530), menA_2 (MHAS_04905).
9. Demethylmenaquinol <=> Menaquinol. Demethylmenaquinol + S-Adenosyl-L-methionine <=> Menaquinol + S-Adenosyl-L-homocysteine (R09736, EC 2.1.1.163). Catalysed by demethylmenaquinone methyltransferase / 2-methoxy-6-polyprenyl-1,4-benzoquinol methylase: menG_4 (MHAS_04952).

Lysine biosynthesis, DAP aminotransferase pathway, aspartate => lysine (module M00527, partly present)
1. L-Aspartate <=> 4-Phospho-L-aspartate. Reaction R00480 (ask), as in step 1 of module M00018.
2. 4-Phospho-L-aspartate <=> L-Aspartate 4-semialdehyde. Reaction R02291 (asd), as in step 2 of module M00018.
3. L-Aspartate 4-semialdehyde <=> (2S,4S)-4-Hydroxy-2,3,4,5-tetrahydrodipicolinate. L-Aspartate 4-semialdehyde + Pyruvate <=> (2S,4S)-4-Hydroxy-2,3,4,5-tetrahydrodipicolinate + H2O (R10147, EC 4.3.3.7). Catalysed by 4-hydroxy-tetrahydrodipicolinate synthase: dapA_1 (MHAS_00822), dapA_2 (MHAS_02390).
4. (2S,4S)-4-Hydroxy-2,3,4,5-tetrahydrodipicolinate <=> 2,3,4,5-Tetrahydrodipicolinate. 2,3,4,5-Tetrahydrodipicolinate + NAD+ + H2O <=> (2S,4S)-4-Hydroxy-2,3,4,5-tetrahydrodipicolinate + NADH + H+ (R04198, EC 1.17.1.8). Catalysed by 4-hydroxy-tetrahydrodipicolinate reductase: ord_4 (MHAS_00794), dapB (MHAS_02402). Alternatively: 2,3,4,5-Tetrahydrodipicolinate + NADP+ + H2O <=> (2S,4S)-4-Hydroxy-2,3,4,5-tetrahydrodipicolinate + NADPH + H+ (R04199, EC 1.17.1.8). Catalysed by 4-hydroxy-tetrahydrodipicolinate reductase: ord_4, dapB.
5. 2,3,4,5-Tetrahydrodipicolinate <=> LL-2,6-Diaminoheptanedioate. Reaction R07613. No gene is listed for this step.
6. LL-2,6-Diaminoheptanedioate <=> meso-2,6-Diaminoheptanedioate (R02735, EC 5.1.1.7). Catalysed by diaminopimelate epimerase: dapF (MHAS_02361).
7. meso-2,6-Diaminoheptanedioate <=> L-Lysine. meso-2,6-Diaminoheptanedioate <=> L-Lysine + CO2 (R00451, EC 4.1.1.20). Catalysed by diaminopimelate decarboxylase: lysA (MHAS_02718).

Shikimate pathway, phosphoenolpyruvate + erythrose-4P => chorismate (module M00022, partly present)
1. Phosphoenolpyruvate + D-Erythrose 4-phosphate <=> 2-Dehydro-3-deoxy-D-arabino-heptonate 7-phosphate. Phosphoenolpyruvate + D-Erythrose 4-phosphate + H2O <=> 2-Dehydro-3-deoxy-D-arabino-heptonate 7-phosphate + Orthophosphate (R01826, EC 2.5.1.54). Catalysed by 3-deoxy-7-phosphoheptulonate synthase: aroG_1 (MHAS_00376), aroG_2 (MHAS_01530).
2. 2-Dehydro-3-deoxy-D-arabino-heptonate 7-phosphate <=> 3-Dehydroquinate. 2-Dehydro-3-deoxy-D-arabino-heptonate 7-phosphate <=> 3-Dehydroquinate + Orthophosphate (R03083, EC 4.2.3.4). Catalysed by 3-dehydroquinate synthase: aroB (MHAS_02207).
3. 3-Dehydroquinate <=> 3-Dehydroshikimate. 3-Dehydroquinate <=> 3-Dehydroshikimate + H2O (R03084, EC 4.2.1.10). Catalysed by 3-dehydroquinate dehydratase II: aroQ (MHAS_02206).
4. 3-Dehydroshikimate <=> Shikimate. Reaction R02413. No gene is listed for this step.
5. Shikimate <=> Shikimate 3-phosphate. ATP + Shikimate <=> ADP + Shikimate 3-phosphate (R02412, EC 2.7.1.71). Catalysed by shikimate kinase: aroK (MHAS_02208).
6. Shikimate 3-phosphate <=> 5-O-(1-Carboxyvinyl)-3-phosphoshikimate. Phosphoenolpyruvate + Shikimate 3-phosphate <=> Orthophosphate + 5-O-(1-Carboxyvinyl)-3-phosphoshikimate (R03460, EC 2.5.1.19). Catalysed by 3-phosphoshikimate 1-carboxyvinyltransferase: aroA (MHAS_00546).
7. 5-O-(1-Carboxyvinyl)-3-phosphoshikimate <=> Chorismate. 5-O-(1-Carboxyvinyl)-3-phosphoshikimate <=> Chorismate + Orthophosphate (R01714, EC 4.2.3.5). Catalysed by chorismate synthase: aroC (MHAS_02209).

Tryptophan biosynthesis, chorismate => tryptophan (module M00023, partly present)
1. Chorismate <=> Anthranilate. Chorismate + Ammonia <=> Anthranilate + Pyruvate + H2O (R00985, EC 4.1.3.27). Catalysed by anthranilate synthase component I: trpE (MHAS_02046). Alternatively: Chorismate + L-Glutamine <=> Anthranilate + Pyruvate + L-Glutamate (R00986, EC 4.1.3.27). Catalysed by anthranilate synthase component I: trpE.
2. Anthranilate <=> N-(5-Phospho-D-ribosyl)anthranilate. N-(5-Phospho-D-ribosyl)anthranilate + Diphosphate <=> Anthranilate + 5-Phospho-alpha-D-ribose 1-diphosphate (R01073, EC 2.4.2.18). Catalysed by anthranilate phosphoribosyltransferase: trpD (MHAS_01515).
3. N-(5-Phospho-D-ribosyl)anthranilate <=> 1-(2-Carboxyphenylamino)-1-deoxy-D-ribulose 5-phosphate (R03509, EC 5.3.1.24). Catalysed by phosphoribosyl isomerase A: priA_1.
4. 1-(2-Carboxyphenylamino)-1-deoxy-D-ribulose 5-phosphate <=> Indoleglycerol phosphate. 1-(2-Carboxyphenylamino)-1-deoxy-D-ribulose 5-phosphate <=> Indoleglycerol phosphate + CO2 + H2O (R03508, EC 4.1.1.48). Catalysed by indole-3-glycerol phosphate synthase: trpC (MHAS_02044).
5. Indoleglycerol phosphate <=> L-Tryptophan. L-Serine + Indoleglycerol phosphate <=> L-Tryptophan + D-Glyceraldehyde 3-phosphate + H2O (R02722, EC 4.2.1.20). Catalysed by tryptophan synthase alpha chain: trpA (MHAS_02042); tryptophan synthase beta chain: trpB_2 (MHAS_02043); tryptophan synthase beta chain: trpB_1 (MHAS_01987).

Trehalose biosynthesis, D-glucose-1P => trehalose (module M00565, partly present)
1. D-Glucose 1-phosphate <=> ADP-glucose. ATP + D-Glucose 1-phosphate <=> Diphosphate + ADP-glucose (R00948, EC 2.7.7.27). Catalysed by glucose-1-phosphate adenylyltransferase: glgC (MHAS_02840).
2. ADP-glucose <=> Amylose. Reaction R02421. No gene is listed for this step.
3. Amylose <=> Starch (R02110, EC 2.4.1.18). Catalysed by 1,4-alpha-glucan branching enzyme: glgB (MHAS_02678); 1,4-alpha-glucan branching enzyme: MHAS_00913.
4. Starch <=> Maltodextrin. Starch + n H2O <=> (n+1) Maltodextrin (R11261, EC 3.2.1.68). Catalysed by isoamylase: glgX_1 (MHAS_02074), glgX_2 (MHAS_04386).
